One subsystem of Model Exported from COBRA Toolbox (emilpaulitz/PCM), a genome-scale metabolic model of an organism or community that the file does not name: 14 reactions and 11 genes.

reaction | equation | compartment | EC | gene rule | PMID
Chorismate pyruvate-lyase (amino-accepting) | Glutamine + Chorismate + 28.0364 prot_G00608 + 12.1695 prot_G01359 + 26.6169 prot_G01441 -> Pyruvate + Glutamate + H+, proton + Anthranilate | chloroplast | 4.1.3.27 | ATSah_0_2G30050 and ATSah_0_5G14450 and ATSah_0_5G56110 | -
(1S,2R)-1-C-(indol-3-yl)glycerol 3-phosphate D-glyceraldehyde-3-phosphate-lyase (reversible) | 2 H+, proton + Glyceraldehyde 3-phosphate + Indole + 1095.28 prot_G00949 + 1711.23 prot_G01138 -> Indoleglycerol phosphate | chloroplast | 4.2.1.20, 4.1.2.8 | ATSah_0_3G49870 and ATSah_0_4G35390 | -
(1S,2R)-1-C-(indol-3-yl)glycerol 3-phosphate D-glyceraldehyde-3-phosphate-lyase | Indoleglycerol phosphate + 494.642 prot_G00949 + 772.814 prot_G01138 -> 2 H+, proton + Glyceraldehyde 3-phosphate + Indole | chloroplast | 4.2.1.20, 4.1.2.8 | ATSah_0_3G49870 and ATSah_0_4G35390 | -
(1S,2R)-1-C-(indol-3-yl)glycerol 3-phosphate D-glyceraldehyde-3-phosphate-lyase (reversible) | 2 H+, proton + Glyceraldehyde 3-phosphate + Indole + 1095.28 prot_G00949 + 1684.13 prot_G01449 -> Indoleglycerol phosphate | chloroplast | 4.2.1.20, 4.1.2.8 | ATSah_0_3G49870 and ATSah_0_5G53130 | -
(1S,2R)-1-C-(indol-3-yl)glycerol 3-phosphate D-glyceraldehyde-3-phosphate-lyase | Indoleglycerol phosphate + 494.642 prot_G00949 + 760.573 prot_G01449 -> 2 H+, proton + Glyceraldehyde 3-phosphate + Indole | chloroplast | 4.2.1.20, 4.1.2.8 | ATSah_0_3G49870 and ATSah_0_5G53130 | -
N-(5-Phospho-beta-D-ribosyl)anthranilate ketol-isomerase | 3 H+, proton + N-(5-Phospho-D-ribosyl)anthranilate + 0.052765 prot_G00333 -> 1-(2-Carboxyphenylamino)-1-deoxy-D-ribulose 5-phosphate | chloroplast | 5.3.1.24 | ATSah_0_1G16580 | -
1-(2-Carboxyphenylamino)-1-deoxy-D-ribulose-5-phosphate carboxy-lyase(cyclizing) | 1-(2-Carboxyphenylamino)-1-deoxy-D-ribulose 5-phosphate + 0.447002 prot_standard -> H2O, water + Indoleglycerol phosphate + CO2, carbon dioxide | chloroplast | 4.1.1.48 | - | -
N-(5-Phospho-beta-D-ribosyl)anthranilate ketol-isomerase | 3 H+, proton + N-(5-Phospho-D-ribosyl)anthranilate + 0.0665491 prot_G00328 -> 1-(2-Carboxyphenylamino)-1-deoxy-D-ribulose 5-phosphate | chloroplast | 5.3.1.24 | ATSah_0_1G36200 | -
N-(5-Phospho-beta-D-ribosyl)anthranilate ketol-isomerase | 3 H+, proton + N-(5-Phospho-D-ribosyl)anthranilate + 0.0540021 prot_G01440 -> 1-(2-Carboxyphenylamino)-1-deoxy-D-ribulose 5-phosphate | chloroplast | 5.3.1.24 | ATSah_0_5G14330 | -
L-serine hydro-lyase (adding indole; L-tryptophan-forming) | Indole + Serine + 1095.28 prot_G00949 + 1711.23 prot_G01138 -> H2O, water + L-Tryptophan | chloroplast | 4.2.1.20 | ATSah_0_3G49870 and ATSah_0_4G35390 | -
L-serine hydro-lyase (adding indole; L-tryptophan-forming) | Indole + Serine + 1095.28 prot_G00949 + 1684.13 prot_G01449 -> H2O, water + L-Tryptophan | chloroplast | 4.2.1.20 | ATSah_0_3G49870 and ATSah_0_5G53130 | -
N-(5-Phospho-D-ribosyl)anthranilate:pyrophosphate phosphoribosyl-transferase (reversible) | Anthranilate + 5-Phosphoribosyl 1-pyrophosphate + 2.42273 prot_G01348 -> Diphosphate, Pyrophosphate + N-(5-Phospho-D-ribosyl)anthranilate | chloroplast | 2.4.2.18 | ATSah_0_5G25560 | -
N-(5-Phospho-D-ribosyl)anthranilate:pyrophosphate phosphoribosyl-transferase | Diphosphate, Pyrophosphate + N-(5-Phospho-D-ribosyl)anthranilate + 2.42273 prot_G01348 -> Anthranilate + 5-Phosphoribosyl 1-pyrophosphate | chloroplast | 2.4.2.18 | ATSah_0_5G25560 | -
Chorismate pyruvate-lyase (amino-accepting) | Glutamine + Chorismate + 31.5484 prot_A0A1I9LMN9 + 28.0364 prot_G00608 + 12.1695 prot_G01359 -> Pyruvate + Glutamate + H+, proton + Anthranilate | chloroplast | 4.1.3.27 | ATSah_0_2G30050 and ATSah_0_5G56110 and At3g55870 | -

Subsystem: MetaCyc:L-tryptophan biosynthesis